SRR9222231.asm1 (Gibbons-Lab/2021_microbiome_course_data): Nucleotides and nucleic acids
Organism: an organism or community that the file does not name
13 reactions and 8 genes.
The model file names no subsystems; reactions are grouped by the subsystem or pathway that their identifiers have in BiGG, VMH, KEGG or MetaCyc, so a group may be only a fragment of its pathway.

- 3 UMP + H2O <=> Phosphate + Uridine in the cytosol. 3  nucleotidase  3  UMP (EC 3.1.3.6), encoded by k79_14_137.
- 3 CMP + H2O <=> Cytidine + Phosphate in the cytosol. 3  nucleotidase  3  cMP (EC 3.1.3.6), encoded by k79_14_137.
- Guanosine 3 phosphate + H2O <=> Guanosine + Phosphate in the cytosol. 3  nucleotidase  guanosine 3  phosphate (EC 3.1.3.6), encoded by k79_14_137.
- ATP + Deoxycytidine => ADP + DCMP + H+ in the cytosol. Deoxycytidine kinase (EC 2.7.1.145, 2.7.1.213, 2.7.1.74), encoded by k79_101_14 or k79_28_1.
- ATP + Deoxyinosine => ADP + DIMP C10H12N4O7P + H+ in the cytosol. Deoxyinosine kinase, encoded by k79_102_161 or k79_28_2.
- GTP + NAD+ => GDP + H+ + NADP+ in the cytosol. NAD kinase  GTP (EC 2.7.1.23), encoded by k79_75_66.
- DATP + NAD+ => DADP + H+ + NADP+ in the cytosol. NAD kinase  dATP (EC 2.7.1.23), encoded by k79_75_66.
- DGTP + NAD+ => DGDP + H+ + NADP+ in the cytosol. NAD kinase  dGTP (EC 2.7.1.23), encoded by k79_75_66.
- DCTP + NAD+ => DCDP + H+ + NADP+ in the cytosol. NAD kinase  dCTP (EC 2.7.1.23), encoded by k79_75_66.
- DTTP + NAD+ => DTDP + H+ + NADP+ in the cytosol. NAD kinase  dTTP (EC 2.7.1.23), encoded by k79_75_66.
- ATP + N2-Formyl-N1-(5-phospho-D-ribosyl)glycinamide + L-Glutamine + H2O => ADP + 2-(Formamido)-N1-(5-phospho-D-ribosyl)acetamidine + L-Glutamate + 2 H+ + Phosphate in the cytosol. Phosphoribosylformylglycinamidine synthase (EC 6.3.5.3), encoded by k79_93_9.
- ATP + 2-(Formamido)-N1-(5-phospho-D-ribosyl)acetamidine => ADP + 5-amino-1-(5-phospho-D-ribosyl)imidazole + H+ + Phosphate in the cytosol. Phosphoribosylaminoimidazole synthetase (EC 6.3.3.1), encoded by k79_93_6.
- 2 H2O + O2 + Urate => Allantoin + CO2 + Hydrogen peroxide in the cytosol. Uricase (EC 1.7.3.3), no gene assigned.